# Sulfur cycle - Pseudomonas sp. Y39-6
KEGG pathway psyq01320
Organism: Pseudomonas sp. Y39-6 (Prokaryotes > Bacteria > other Gammaproteobacteria > Pseudomonas)
Derived from the reference map by orthology, which does not show that the pathway is active here.
Class: Pathway map

## Assimilatory sulfate reduction, sulfate => H2S (module M00176, complete in this genome)
Step 1: Sulfate => Adenylyl sulfate. ATP + Sulfate <=> Diphosphate + Adenylyl sulfate (R00529, EC 2.7.7.4). Catalysed by bifunctional enzyme CysN/CysC: cysN (HXW90_03920); sulfate adenylyltransferase subunit 2: cysD (HXW90_03915).
Step 2: Adenylyl sulfate => 3'-Phosphoadenylyl sulfate. ATP + Adenylyl sulfate <=> ADP + 3'-Phosphoadenylyl sulfate (R00509, EC 2.7.1.25). Catalysed by adenylylsulfate kinase: cysC (HXW90_00765); bifunctional enzyme CysN/CysC: cysN.
Step 3: 3'-Phosphoadenylyl sulfate => Sulfite. Thioredoxin + 3'-Phosphoadenylyl sulfate <=> Thioredoxin disulfide + Sulfite + Adenosine 3',5'-bisphosphate (R02021, EC 1.8.4.8). Catalysed by phosphoadenosine phosphosulfate reductase: HXW90_23710.
Step 4: Sulfite => Hydrogen sulfide. Hydrogen sulfide + 3 NADP+ + 3 H2O <=> Sulfite + 3 NADPH + 3 H+ (R00858, EC 1.8.1.2). Catalysed by sulfite reductase (NADPH) flavoprotein alpha-component: HXW90_04655, HXW90_16470, HXW90_19455; sulfite reductase (NADPH) hemoprotein beta-component: HXW90_15785, HXW90_17500.

## Further reactions
- Thiosulfate => Tetrathionate. 2 Thiosulfate + 2 Ferricytochrome c <=> Tetrathionate + 2 Ferrocytochrome c (R00029, EC 1.8.2.2). Catalysed by thiosulfate dehydrogenase: HXW90_15935, HXW90_26135.
- Thiosulfate => Sulfate. Thiosulfate + 5 H2O + 8 Ferricytochrome c <=> 2 Sulfate + 8 Ferrocytochrome c + 10 H+ (R10151). Catalysed by sulfur-oxidizing protein SoxY: HXW90_19615.
- Hydrogen sulfide => L-Cysteine. O-Acetyl-L-serine + Hydrogen sulfide <=> L-Cysteine + Acetate (R00897, EC 2.5.1.47). Catalysed by cysteine synthase: HXW90_23625.

## Modules complete in this genome
- Cysteine biosynthesis, serine => cysteine (M00021)
- Assimilatory sulfate reduction, sulfate => H2S (M00176)
